One subsystem of 1737424.0 (lanl/friendlyNets), a genome-scale metabolic model of Blautia massiliensis (ex Durand et al. 2017): 6 reactions and 5 genes.
The model file names no subsystems; reactions are grouped by the subsystem or pathway that their identifiers have in BiGG, VMH, KEGG or MetaCyc, so a group may be only a fragment of its pathway.

reaction | equation | compartment | EC | gene rule | PMID
ATP:pyridoxal 5'-phosphotransferase | Pyridoxal + ATP -> Pyridoxal phosphate + ADP + H+ | cytosol | 2.7.1.35 | UEA27289.1 | -
O-Phospho-4-hydroxy-L-threonine phospho-lyase (adding water) | 4-(Phosphonooxy)-threonine + H2O -> 4-Hydroxy-L-threonine + Phosphate | cytosol | 4.2.3.1 | UEA29933.1 | -
ATP:pyridoxine 5'-phosphotransferase | Pyridoxol + ATP -> Pyridoxine phosphate + ADP + H+ | cytosol | 2.7.1.-, 2.7.1.35 | UEA27289.1 | -
ATP:pyridoxal 5'-phosphotransferase | PM + ATP -> Pyridoxamine phosphate + ADP + H+ | cytosol | 2.7.1.35 | UEA27289.1 | -
Pyridoxal 5-phosphate synthase | L-Glutamine + Glyceraldehyde3-phosphate + D-Ribulose5-phosphate -> 3 H2O + Phosphate + Pyridoxal phosphate + L-Glutamate + H+ | cytosol | - | UEA29543.1 or UEA29544.1 | -
O-Phospho-4-hydroxy-L-threonine:2-oxoglutarate aminotransferase | 2-Oxoglutarate + 4-(Phosphonooxy)-threonine <-> 2-Oxo-3-hydroxy-4-phosphobutanoate + L-Glutamate | cytosol | 2.6.1.52 | UEA29697.1 | -

Genes: UEA27289.1, UEA29933.1, UEA29543.1, UEA29544.1, UEA29697.1

Subsystem: Vitamin B6 metabolism